One subsystem of AGORA2 Escherichia coli MS 69 1, a genome-scale metabolic model of Escherichia coli MS 69 1, version 2.01: 8 reactions and 7 genes.

- CMP-N-acetyl-beta-neuraminate(2-) + alpha-N-acetylneuraminosyl-(2->3)-beta-D-galactosyl-(1->4)-beta-D-glucosylceramide(1-) <=> CMP + GD3 + H+ in the cytosol. CMP-N-acetylneuraminate:alpha-N-acetylneuraminyl-2,3-beta-D-galactoside alpha-2,8-N-acetylneuraminyltransferase, encoded by HMPREF9534_RS11020.
- alpha-N-Acetylneuraminyl-2,3-beta-D-galactosyl-R + CMP-N-acetyl-beta-neuraminate(2-) <=> alpha-N-Acetylneuraminyl-2,8-alpha-N-acetylneuraminyl-2,3-beta-D- galactosyl-R + CMP + H+ in the cytosol. CMP-N-acetylneuraminate:alpha-N-acetylneuraminyl-2,3-beta-D-galactoside alpha-2,8-N-acetylneuraminyltransferase, encoded by HMPREF9534_RS11020.
- N-acetylneuraminate + GT1b <=> GQ1 + H2O in the cytosol. Acylneuraminyl hydrolase, encoded by WP_000871496.1.
- N-acetylneuraminate + D-galactosyl-N-acylsphingosine + H+ <=> N-Acetylneuraminyl-Galactosylceramide + H2O in the cytosol. Acylneuraminyl hydrolase, encoded by WP_000871496.1.
- D-galactopyranose 1-phosphate + H2O <=> L-Galactose + phosphate in the cytosol. beta-L-galactose-1-phosphate phosphohydrolase, encoded by WP_001309561.1.
- Dolichyl phosphate D-mannose, human liver homolog + 10 H2O <=> dolichyl phosphate(2-) + 10 H+ + 10 D-Mannose in the cytosol. Dolichyl-beta-D-mannosyl-phosphate dolichylphosphohydrolase, encoded by WP_001328771.1.
- ganglioside GM1 + H2O <=> N-Acetyl-D-galactosaminyl-1,4-beta-N-acetylneuraminyl-2,3-alpha-D- galactosyl-1,4-beta-D-glucosylceramide + D-Galactose in the cytosol. D-Galactosyl-N-acetyl-D-galactosaminyl-(N-acetylneuraminyl)-D- galactosyl-D-glucosylceramide galactohydrolase, encoded by HMPREF9534_RS18065.
- D-Galactosyl-1,4-beta-D-glucosyl-R + UDP-D-galactose(2-) <=> D-Galactosyl-1,3-beta-D-galactosyl-1,4-beta-D-glucosyl-R + H+ + UDP in the cytosol. UDP-alpha-D-galactose:D-galactosyl-(1->4)-beta-D-glucosyl-R 3-beta-galactosyltransferase, encoded by HMPREF9534_RS03795 or WP_000139676.1.

Subsystem: N-glycan degradation